One subsystem of Path2Models BMID000000140825, a genome-scale metabolic model of Selenomonas sputigena (strain ATCC 35185 / DSM 20758 / VPI D19B-28): 5 reactions and 9 genes.
The model assigns no subsystems; reactions are grouped by the KEGG pathway of their KEGG reaction, so a group may be only a fragment of its pathway. Arrows are two-way because the pipeline did not curate directions.

1. ATP:D-glucose 6-phosphotransferase, EC 2.7.1.1, 2.7.1.2
   H(+) + beta-D-glucose 6-phosphate(2-) + ADP <-> ATP + D-glucopyranose  (intracellular)
   Genes: Selsp_1887

2. dTDP-6-deoxy-L-talose:NADP+ 4-oxidoreductase, EC 1.1.1.133, 1.1.1.134
   H(+) + dTDP-4-dehydro-6-deoxy-L-mannose(2-) + NADPH <-> NADP(+) + dTDP-6-deoxy-beta-L-mannose  (intracellular)
   Genes: Selsp_0136 or MetaCyc_GCBU_140_MONOMER

3. dTDP-4-dehydro-6-deoxy-D-glucose 3,5-epimerase, EC 5.1.3.13
   dTDP-4-dehydro-6-deoxy-L-mannose(2-) <-> dTDP-4-dehydro-6-deoxy-alpha-D-glucose  (intracellular)
   Genes: Selsp_0823 or MetaCyc_GCBU_840_MONOMER

4. dTDPglucose 4,6-hydro-lyase, EC 4.2.1.46
   H2O + dTDP-4-dehydro-6-deoxy-alpha-D-glucose <-> dTDP-alpha-D-glucose  (intracellular)
   Genes: Selsp_0824 or MetaCyc_GCBU_841_MONOMER

5. dTTP:alpha-D-glucose-1-phosphate thymidylyltransferase, EC 2.7.7.24, 2.7.7.33
   H(+) + diphosphate(3-) + dTDP-alpha-D-glucose <-> H(+) + dTTP(3-) + alpha-D-glucose 1-phosphate(2-)  (intracellular)
   Genes: Selsp_0822 or MetaCyc_GCBU_839_MONOMER

Genes: Selsp_1887, Selsp_0136, MetaCyc_GCBU_140_MONOMER, Selsp_0823, MetaCyc_GCBU_840_MONOMER, Selsp_0824, MetaCyc_GCBU_841_MONOMER, Selsp_0822, MetaCyc_GCBU_839_MONOMER

Subsystem: Streptomycin biosynthesis